One subsystem of Path2Models BMID000000141646, a genome-scale metabolic model of Petrotoga mobilis (strain DSM 10674 / SJ95): 31 reactions and 52 genes.
The model assigns no subsystems; reactions are grouped by the KEGG pathway of their KEGG reaction, so a group may be only a fragment of its pathway. Arrows are two-way because the pipeline did not curate directions.

1. (S)-malate hydro-lyase (fumarate-forming), EC 4.2.1.2
   H2O + fumarate(2-) <-> (S)-malate  (intracellular)
   Genes: Pmob_0950 or Pmob_0951

2. (S)-malate:NAD+ oxidoreductase (decarboxylating), EC 1.1.1.38, 1.1.1.39, 1.1.1.40, 4.1.1.3
   NAD(+) + (S)-malate <-> NADH(2-) + CO(2) + pyruvate  (intracellular)
   Genes: Pmob_0949 or MetaCyc_GH51_981_MONOMER

3. pyruvate:ferredoxin 2-oxidoreductase (CoA-acetylating), EC 1.2.7.-, 1.2.7.1
   H(+) + CO(2) + reduced ferredoxin + acetyl-CoA(4-) <-> CoA + oxidized ferredoxin + pyruvate  (intracellular)
   Genes: Pmob_0584 or Pmob_0585 or Pmob_0586 or Pmob_0587 or Pmob_0839 or MetaCyc_GH51_204_MONOMER or MetaCyc_GH51_469_MONOMER or MetaCyc_GH51_604_MONOMER or MetaCyc_GH51_605_MONOMER or MetaCyc_GH51_1515_MONOMER

4. (S)-Lactate:NAD+ oxidoreductase, EC 1.1.1.27
   H(+) + NADH(2-) + pyruvate <-> (S)-lactate + NAD(+)  (intracellular)
   Genes: Pmob_1893 or MetaCyc_GH51_1948_MONOMER

5. (S)-Lactate:ferricytochrome-c 2-oxidoreductase, EC 1.1.2.3
   2 H(+) + pyruvate + 2 ferrocytochrome c <-> (S)-lactate + 2 ferricytochrome c  (intracellular)
   Genes: Pmob_1893

6. (S)-Lactate:oxaloacetate oxidoreductase, EC 1.1.99.7
   pyruvate + (S)-malate <-> (S)-lactate + oxaloacetate  (intracellular)
   Genes: Pmob_1893

7. oxaloacetate carboxy-lyase (pyruvate-forming), EC 1.1.1.38, 1.1.1.40, 4.1.1.-, 4.1.1.3
   H(+) + oxaloacetate <-> CO(2) + pyruvate  (intracellular)
   Genes: Pmob_1439 or Pmob_1666 or MetaCyc_GH51_1476_MONOMER

8. pyruvate:thiamin diphosphate acetaldehydetransferase (decarboxylating), EC 1.2.4.1, 2.2.1.6, 4.1.1.1
   H(+) + H(+) + pyruvate + Thiamine diphosphate <-> CO(2) + 2-Hydroxyethyl-ThPP  (intracellular)
   Genes: Pmob_1591 or Pmob_1592 or Pmob_0839 or Pmob_0584 or Pmob_0585 or Pmob_0586 or Pmob_0587

9. R03270, EC 1.2.4.1
   H(+) + [Dihydrolipoyllysine-residue acetyltransferase] S-acetyldihydrolipoyllysine + Thiamine diphosphate <-> 2-Hydroxyethyl-ThPP + Enzyme N6-(lipoyl)lysine  (intracellular)
   Genes: Pmob_0839 or Pmob_0584 or Pmob_0585 or Pmob_0586 or Pmob_0587

10. enzyme N6-(dihydrolipoyl)lysine:NAD+ oxidoreductase, EC 1.8.1.4
   H(+) + NADH(2-) + Enzyme N6-(lipoyl)lysine <-> dihydrolipoylprotein + NAD(+)  (intracellular)
   Genes: Pmob_0839 or Pmob_0202 or Pmob_0203 or Pmob_0458 or Pmob_0459 or Pmob_1474 or Pmob_1475 or Pmob_1476 or Pmob_1477 or Pmob_1667 or Pmob_1668 or Pmob_0584 or Pmob_0585 or Pmob_0586 or Pmob_0587

11. acetyl-CoA:enzyme N6-(dihydrolipoyl)lysine S-acetyltransferase, EC 2.3.1.12
   dihydrolipoylprotein + acetyl-CoA(4-) <-> CoA + [Dihydrolipoyllysine-residue acetyltransferase] S-acetyldihydrolipoyllysine  (intracellular)
   Genes: Pmob_0839 or Pmob_0584 or Pmob_0585 or Pmob_0586 or Pmob_0587

12. (R)-Lactate:NAD+ oxidoreductase, EC 1.1.1.28
   H(+) + NADH(2-) + pyruvate <-> (R)-lactate + NAD(+)  (intracellular)
   Genes: MetaCyc_GH51_261_MONOMER

13. (S)-malate:NAD+ oxidoreductase, EC 1.1.1.299, 1.1.1.37, 1.1.1.38
   H(+) + NADH(2-) + oxaloacetate <-> NAD(+) + (S)-malate  (intracellular)
   Genes: MetaCyc_GH51_1960_MONOMER

14. (S)-Malate:NADP+ oxidoreductase(oxaloacetate-decarboxylating), EC 1.1.1.38, 1.1.1.39, 1.1.1.40, 4.1.1.3
   CO(2) + pyruvate + NADPH <-> NADP(+) + (S)-malate  (intracellular)
   Genes: MetaCyc_GH51_981_MONOMER

15. acetaldehyde:NAD+ oxidoreductase (CoA-acetylating), EC 1.2.1.10
   H(+) + NADH(2-) + acetyl-CoA(4-) <-> CoA + acetaldehyde + NAD(+)  (intracellular)

16. ATP:oxaloacetate carboxy-lyase (transphosphorylating;phosphoenolpyruvate-forming), EC 4.1.1.49
   CO(2) + ADP + phosphoenolpyruvate <-> ATP + oxaloacetate  (intracellular)

17. Pyruvate:carbon-dioxide ligase (ADP-forming), EC 6.4.1.1
   pyruvate + ATP + bicarbonate <-> H(+) + oxaloacetate + ADP + phosphate  (intracellular)
   Genes: Pmob_1439 or Pmob_1666 or MetaCyc_GH51_1476_MONOMER

18. ATP:pyruvate 2-O-phosphotransferase, EC 2.7.1.40
   pyruvate + ATP <-> H(+) + ADP + phosphoenolpyruvate  (intracellular)
   Genes: Pmob_1917 or Pmob_0907 or MetaCyc_GH51_1973_MONOMER

19. ATP:pyruvate,phosphate phosphotransferase, EC 2.7.9.1
   pyruvate + ATP + phosphate <-> H(+) + diphosphate(3-) + AMP + phosphoenolpyruvate  (intracellular)
   Genes: Pmob_0317 or MetaCyc_GH51_322_MONOMER

20. NTP:pyruvate O2-phosphotransferase, EC 2.7.1.40
   pyruvate + ribonucleoside triphosphate <-> ribonucleoside diphosphate + phosphoenolpyruvate  (intracellular)
   Genes: Pmob_1917

21. ATP:pyruvate,water phosphotransferase, EC 2.7.9.2
   H2O + pyruvate + ATP <-> 2 H(+) + AMP + phosphoenolpyruvate + phosphate  (intracellular)
   Genes: Pmob_1917 or MetaCyc_GH51_322_MONOMER

22. diphosphate:acetate phosphotransferase, EC 2.7.2.12
   acetyl phosphate(2-) + phosphate <-> diphosphate(3-) + acetate  (intracellular)
   Genes: Pmob_0647 or Pmob_0732

23. ATP:acetate phosphotransferase, EC 2.7.2.1, 2.7.2.15
   acetyl phosphate(2-) + ADP <-> acetate + ATP  (intracellular)
   Genes: Pmob_0647 or Pmob_0732 or MetaCyc_GH51_670_MONOMER or MetaCyc_GH51_757_MONOMER

24. Acetyl phosphate phosphohydrolase, EC 3.6.1.7
   H2O + acetyl phosphate(2-) <-> H(+) + acetate + phosphate  (intracellular)
   Genes: Pmob_1206

25. Acetate:CoA ligase (ADP-forming), EC 6.2.1.13
   CoA + acetate + ATP <-> acetyl-CoA(4-) + ADP + phosphate  (intracellular)
   Genes: MetaCyc_GH51_464_MONOMER

26. Acetyl-CoA:acetyl-CoA C-acetyltransferase, EC 2.3.1.16, 2.3.1.9
   CoA + acetoacetyl-CoA(4-) <-> 2 acetyl-CoA(4-)  (intracellular)
   Genes: Pmob_0515

27. acetyl-CoA:3-methyl-2-oxobutanoate C-acetyltransferase (thioester-hydrolysing, carboxymethyl-forming), EC 2.3.3.13, 4.1.3.12
   H2O + acetyl-CoA(4-) + 3-methyl-2-oxobutanoate <-> H(+) + CoA + (2S)-2-isopropylmalate(2-)  (intracellular)
   Genes: Pmob_1585 or Pmob_1589 or MetaCyc_GH51_1631_MONOMER

28. acetyl-CoA:2-oxoglutarate C-acetyltransferase (thioester-hydrolysing, carboxymethyl forming), EC 2.3.3.14, 4.1.3.21
   H2O + 2-oxoglutarate + acetyl-CoA(4-) <-> H(+) + (2R)-homocitrate + CoA  (intracellular)
   Genes: Pmob_1703

29. acetyl-CoA:phosphate acetyltransferase, EC 2.3.1.8
   CoA + acetyl phosphate(2-) <-> acetyl-CoA(4-) + phosphate  (intracellular)
   Genes: Pmob_0842 or MetaCyc_GH51_872_MONOMER

30. Acetyl-CoA:formate C-acetyltransferase, EC 1.97.1.4, 2.3.1.54
   CoA + pyruvate <-> acetyl-CoA(4-) + formate  (intracellular)
   Genes: Pmob_0584 or Pmob_0585 or Pmob_0586 or Pmob_0587 or Pmob_0839

31. Acetyl-CoA hydrolase, EC 3.1.2.1
   H2O + acetyl-CoA(4-) <-> H(+) + CoA + acetate  (intracellular)
   Genes: MetaCyc_GH51_527_MONOMER

Subsystem: Pyruvate metabolism